Cofactor and Prosthetic Group Metabolism in an organism or community that the file does not name
Subsystem of Mergem of Model Exported from COBRA Toolbox translated to bigg (mergem v1.1.0) (felipeg210303/GEMcompare), a genome-scale metabolic model of an organism or community that the file does not name. It holds 5 reactions and 6 genes.
The model file names no subsystems; reactions are grouped by the subsystem or pathway that their identifiers have in BiGG, VMH, KEGG or MetaCyc, so a group may be only a fragment of its pathway.

reaction | equation | compartment | EC | gene rule | PMID
AKP1_2: alkaline phosphatase Dihydroneopterin | 2 Amino 4 hydroxy 6 erythro 1 2 3 trihydroxypropyl dihydropteridine triphosphate + 3 H2O => 2 Amino 4 hydroxy 6 D erythro 1 2 3 trihydroxypropyl 7 8 dihydropteridine + 2 H + 3 Phosphate | cytoplasm | - | BG10183 or BG10697 | -
DPCOAK_1: dephospho CoA kinase | ATP + Dephospho_CoA => ADP + Coenzyme_A + H | cytoplasm | - | BG13824 | -
R_GTPDPK_1: GTP diphosphokinase | ATP + GTP => AMP + Guanosine 3 diphosphate 5 triphosphate + H | cytoplasm | 2.7.6.5 | BG12665 | -
R_HPPK2_1: 2 amino 4 hydroxy 6 hydroxymethyldihydropteridine diphosphokinase | 2 Amino 4 hydroxy 6 hydroxymethyl 7 8 dihydropteridine + ATP => 2 Amino 4 hydroxy 6 hydroxymethyl 7 8 dihydropteridine diphosphate + AMP + H | cytoplasm | - | BG10142 | -
R_AMPAH: thiaminase | H2O + Thiamin => 4 Amino 5 hydroxymethyl 2 methylpyrimidine + 4 Methyl 5 2 hydroxyethyl thiazole + H | cytoplasm | - | BG10791 | -